One subsystem of Clostridium_sp_M62 (aitorres2/Analysis-of-Metabolic-Interactions-in-a-Synthetic-Consortium-Including-Butyrogenic-Gut-Microbes), a genome-scale metabolic model of an organism or community that the file does not name: 3 reactions and 2 genes.

1. 1-hydroxyphenazine synthase, EC 2.8.3.10
   H+ + O2 + NADH + phenazine-1-carboxylic acid <=> H2O + CO2 + NAD + 1-hydroxyphenazine  (cytosol)
   Genes: contig_4_89755_88232 and contig_4_90671_89787
   KEGG R11578; MetaNetX MNXR114870

2. (3S)-citryl-CoA oxaloacetate-lyase (acetyl-CoA-forming), EC 4.1.3.34
   (3S)-Citryl-CoA <=> H+ + Oxaloacetate + Acetyl-CoA  (cytosol)
   Genes: contig_4_89755_88232 and contig_4_90671_89787
   KEGG R00354; MetaNetX MNXR106488

3. Acetyl-CoA:citrate CoA-transferase, EC 2.8.3.10
   H+ + Acetyl-CoA + Citrate => Acetate + (3S)-Citryl-CoA  (cytosol)
   Genes: contig_4_89755_88232 and contig_4_90671_89787
   KEGG R01323; MetaNetX MNXR106925

Subsystem: citrate degradation